One subsystem of EMBL GEMs Bifidobacterium gallinarum LMG 11586, a genome-scale metabolic model of Bifidobacterium gallinarum LMG 11586: 10 reactions and 6 genes.
The model file names no subsystems; reactions are grouped by the subsystem or pathway that their identifiers have in BiGG, VMH, KEGG or MetaCyc, so a group may be only a fragment of its pathway.

1. Folate reductase, EC 1.5.1.3
   NADPH + Folate -> 7,8-Dihydrofolate + NADP+  (cytosol)
   Genes: WP_033505162.1

2. Formate-tetrahydrofolate ligase, EC 6.3.4.3
   ATP + Formate + 5,6,7,8-Tetrahydrofolate -> 10-Formyltetrahydrofolate + ADP + Phosphate  (cytosol)
   Genes: WP_033505454.1

3. Methenyltetrahydrofolate cyclohydrolase, EC 3.5.4.9
   H2O + 5,10-Methenyltetrahydrofolate <-> 10-Formyltetrahydrofolate + H+  (cytosol)
   Genes: WP_033505454.1 or WP_033506194.1

4. Glycolaldehyde dehydrogenase, EC 1.2.1.21
   Glycolaldehyde + H2O + NAD+ -> Glycolate + 2 H+ + NADH  (cytosol)
   Genes: WP_033506427.1

5. Glycine Cleavage System, EC 2.1.2.10
   Glycine + NAD+ + 5,6,7,8-Tetrahydrofolate -> CO2 + 5,10-Methylenetetrahydrofolate + NADH + Ammonium  (cytosol)
   Genes: WP_033506781.1

6. Methylenetetrahydrofolate dehydrogenase (NADP), EC 1.5.1.5
   5,10-Methylenetetrahydrofolate + NADP+ <-> 5,10-Methenyltetrahydrofolate + NADPH  (cytosol)
   Genes: WP_033506194.1

7. Methylenetetrahydrofolate dehydrogenase  NAD, EC 1.5.1.15
   5,10-Methylenetetrahydrofolate + NAD+ -> 5,10-Methenyltetrahydrofolate + NADH  (cytosol)
   Genes: WP_033506194.1

8. 5,10-methylenetetrahydrofolate reductase (NADH), EC 1.5.1.20
   2 H+ + 5,10-Methylenetetrahydrofolate + NADH -> 5-Methyltetrahydrofolate + NAD+  (cytosol)
   Genes: WP_033505576.1

9. 5,10-methylenetetrahydrofolate reductase (NADH), EC 1.5.1.20
   H+ + 5,10-Methylenetetrahydrofolate + NADH -> 5-Methyltetrahydrofolate + NAD+  (cytosol)
   Genes: WP_033505576.1

10. 5 10 methylenetetrahydrofolatereductase  NADPH, EC 1.5.1.20
   2 H+ + 5,10-Methylenetetrahydrofolate + NADPH -> 5-Methyltetrahydrofolate + NADP+  (cytosol)
   Genes: WP_033505576.1

Genes: WP_033505162.1, WP_033505454.1, WP_033506427.1, WP_033506781.1, WP_033506194.1, WP_033505576.1

Subsystem: Folate Metabolism